De Novo Triacylglycerol Biosynthesis TG(i-22:0/15:0/i-13:0) (SMP0041714, PW042618)

Organism: Homo sapiens
Category: Metabolic

Summary:
A triglyceride (TG, triacylglycerol, TAG, or triacylglyceride) is an ester derived from glycerol and three fatty acids. Triglycerides are the main constituents of body fat in humans and other animals, as well as vegetable fat. They are also present in the blood to enable the bidirectional transference of adipose fat and blood glucose from the liver, and are a major component of human skin oils. (Wikipedia) De novo biosynthesis of triglycerides is also known as the phosphatidic acid pathway, and it is mainly associated with the liver and adipose tissue. All membrane-localized enzymes are coloured dark green in the image. First, dihydroxyacetone phosphate (or glycerone phosphate) from glycolysis is used by the cytosolic enzyme glycerol-3-phosphate dehydrogenase [NAD(+)] to synthesize sn-glycerol 3-phosphate. Second, the mitochondrial outer membrane enzyme glycerol-3-phosphate acyltransferase esterifies an acyl-group to the sn-1 position of sn-glycerol 3-phosphate to form 1-acyl-sn-glycerol 3-phosphate (lysophosphatidic acid or LPA). The next three steps are localized to the endoplasmic reticulum membrane. The enzyme 1-acyl-sn-glycerol-3-phosphate acyltransferase converts LPA into phosphatidic acid (1,2-diacyl-sn-glycerol 3-phosphate) by esterifying an acyl-group to the sn-2 position of the glycerol backbone. Next, magnesium-dependent phosphatidate phosphatase catalyzes the conversion of phosphatidic acid into diacylglycerol. Last, the enzyme diacylglycerol O-acyltransferase synthesizes triacylglycerol from diacylglycerol and a fatty acyl-CoA.

Proteins:
Glycerol-3-phosphate acyltransferase 1, mitochondrial (GPAM, Q9HCL2); Glycerol-3-phosphate dehydrogenase [NAD(+)], cytoplasmic (GPD1, P21695); 1-acyl-sn-glycerol-3-phosphate acyltransferase alpha (AGPAT1, Q99943); Diacylglycerol O-acyltransferase 1 (DGAT1, O75907); Phosphatidate phosphatase LPIN1 (LPIN1, Q14693)

Metabolites:
Coenzyme A; DG(i-22:0/15:0/0:0); Dihydroxyacetone phosphate; Glycerol 3-phosphate; Hydrogen Ion; Isodocosanoyl-CoA; Isotridecanoyl-CoA; LPA(i-22:0/0:0); NAD; NADH; PA(i-22:0/15:0); Pentadecanoyl-CoA; Phosphate; TG(i-22:0/15:0/i-13:0); Water

Reactions:
1. NADH + Dihydroxyacetone phosphate + Hydrogen Ion => NAD + Glycerol 3-phosphate; catalyst: Glycerol-3-phosphate dehydrogenase [NAD(+)], cytoplasmic (GPD1)
2. Isodocosanoyl-CoA + Glycerol 3-phosphate => Coenzyme A + LPA(i-22:0/0:0); catalyst: Glycerol-3-phosphate acyltransferase 1, mitochondrial (GPAM)
3. LPA(i-22:0/0:0) + Pentadecanoyl-CoA => Coenzyme A + PA(i-22:0/15:0); catalyst: 1-acyl-sn-glycerol-3-phosphate acyltransferase alpha (AGPAT1)
4. Water + PA(i-22:0/15:0) => DG(i-22:0/15:0/0:0) + Phosphate; catalyst: Phosphatidate phosphatase LPIN1 (LPIN1)
5. DG(i-22:0/15:0/0:0) + Isotridecanoyl-CoA => Coenzyme A + TG(i-22:0/15:0/i-13:0); catalyst: Diacylglycerol O-acyltransferase 1 (DGAT1)

Linked pathways:
Glycolysis via Dihydroxyacetone phosphate

References:
PMID 18238778, PMID 21873652, PMID 16214399, PMID 8944226, PMID 24549054, PMID 7772607, PMID 14702039, PMID 17974005